A KEGG organism pathway
Organism: Streptomyces koyangensis (Prokaryotes > Bacteria > Actinomycetota > Streptomyces)
The steps and any description are KEGG's general ones. This genome's genes are matched to them by orthology.

Reaction sequence 1
(1) ADP => dADP. dADP + Thioredoxin disulfide + H2O <=> Thioredoxin + ADP (R02017, EC 1.17.4.1). Catalysed by ribonucleoside-diphosphate reductase alpha chain: D0C37_06830, D0C37_09620; ribonucleoside-diphosphate reductase beta chain: D0C37_09625.
(2) dADP <=> dATP. ATP + dADP <=> ADP + dATP (R01137, EC 2.7.4.6). Catalysed by nucleoside-diphosphate kinase: D0C37_23390.
(3) New starting compound: GDP => dGDP. dGDP + Thioredoxin disulfide + H2O <=> GDP + Thioredoxin (R02019, EC 1.17.4.1). Catalysed by ribonucleoside-diphosphate reductase alpha chain: D0C37_06830, D0C37_09620; ribonucleoside-diphosphate reductase beta chain: D0C37_09625.
(4) dGDP <=> dGTP. ATP + dGDP <=> ADP + dGTP (R01857, EC 2.7.4.6). Catalysed by nucleoside-diphosphate kinase: D0C37_23390.
(5) New starting compound: CDP => dCDP. dCDP + Thioredoxin disulfide + H2O <=> Thioredoxin + CDP (R02024, EC 1.17.4.1). Catalysed by ribonucleoside-diphosphate reductase alpha chain: D0C37_06830, D0C37_09620; ribonucleoside-diphosphate reductase beta chain: D0C37_09625.
(6) dCDP <=> dCTP. ATP + dCDP <=> ADP + dCTP (R02326, EC 2.7.4.6). Catalysed by nucleoside-diphosphate kinase: D0C37_23390.
(7) New starting compound: UDP <=> dUDP. dUDP + Thioredoxin disulfide + H2O <=> Thioredoxin + UDP (R02018, EC 1.17.4.1). Catalysed by ribonucleoside-diphosphate reductase alpha chain: D0C37_06830, D0C37_09620; ribonucleoside-diphosphate reductase beta chain: D0C37_09625.
(8) dUDP <=> dUTP. ATP + dUDP <=> ADP + dUTP (R02331, EC 2.7.4.6). Catalysed by nucleoside-diphosphate kinase: D0C37_23390.

Reaction sequence 2
(1) UDP <=> dUDP. Reaction R02018 (D0C37_06830, D0C37_09620, D0C37_09625), as in step 7 of reaction sequence 1.
(2) dUDP <=> dUTP. Reaction R02331 (D0C37_23390), as in step 8 of reaction sequence 1.
(3) dUTP => dUMP. dUTP + H2O <=> dUMP + Diphosphate (R02100, EC 3.6.1.23). Catalysed by dUTP diphosphatase: D0C37_06545.
(4) dUMP => dTMP. 5,10-Methylenetetrahydrofolate + dUMP + NADPH + H+ <=> Tetrahydrofolate + dTMP + NADP+ (R06613, EC 2.1.1.148). Catalysed by thymidylate synthase (FAD): D0C37_07185.
(5) dTMP => dTDP. ATP + dTMP <=> ADP + dTDP (R02094, EC 2.7.4.9). Catalysed by dTMP kinase: D0C37_17980.
(6) dTDP <=> dTTP. ATP + dTDP <=> ADP + dTTP (R02093, EC 2.7.4.6). Catalysed by nucleoside-diphosphate kinase: D0C37_23390.

Reaction sequence 3
(1) IMP => Xanthosine 5'-phosphate. IMP + NAD+ + H2O <=> Xanthosine 5'-phosphate + NADH + H+ (R01130, EC 1.1.1.205). Catalysed by IMP dehydrogenase: D0C37_20690, D0C37_20695.
(2) Xanthosine 5'-phosphate => GMP. ATP + Xanthosine 5'-phosphate + Ammonia <=> AMP + Diphosphate + GMP (R01230, EC 6.3.5.2). Catalysed by GMP synthase (glutamine-hydrolysing): D0C37_20755. Alternatively: ATP + Xanthosine 5'-phosphate + L-Glutamine + H2O <=> AMP + Diphosphate + GMP + L-Glutamate (R01231, EC 6.3.5.2). Catalysed by GMP synthase (glutamine-hydrolysing): D0C37_20755.
(3) GMP <=> GDP. ATP + GMP <=> ADP + GDP (R00332, EC 2.7.4.8). Catalysed by guanylate kinase: D0C37_28905.
(4) GDP <=> GTP. ATP + GDP <=> ADP + GTP (R00330, EC 2.7.4.6). Catalysed by nucleoside-diphosphate kinase: D0C37_23390.

Reaction sequence 4
(1) UMP <=> UDP. ATP + UMP <=> ADP + UDP (R00158, EC 2.7.4.22). Catalysed by uridylate kinase: D0C37_07560.
(2) UDP <=> UTP. ATP + UDP <=> ADP + UTP (R00156, EC 2.7.4.6). Catalysed by nucleoside-diphosphate kinase: D0C37_23390.
(3) UTP => CTP. ATP + UTP + Ammonia <=> ADP + Orthophosphate + CTP (R00571, EC 6.3.4.2). Catalysed by CTP synthase: D0C37_27260. Alternatively: ATP + UTP + L-Glutamine + H2O <=> ADP + Orthophosphate + CTP + L-Glutamate (R00573, EC 6.3.4.2). Catalysed by CTP synthase: D0C37_27260.
(4) CTP <=> CDP. ATP + CDP <=> ADP + CTP (R00570, EC 2.7.4.6). Catalysed by nucleoside-diphosphate kinase: D0C37_23390.

Reaction sequence 5 (genes listed for only part of it)
(1) AMP => IMP. Reaction R00181. No gene is listed for this step.
(2) IMP => Inosine. IMP + H2O <=> Inosine + Orthophosphate (R01126, EC 3.1.3.5). Catalysed by 5'-nucleotidase: D0C37_14855; 5'-nucleotidase: D0C37_10500.
(3) From the substrate of step 1: AMP => Adenosine. AMP + H2O <=> Adenosine + Orthophosphate (R00183, EC 3.1.3.5). Catalysed by 5'-nucleotidase: D0C37_14855; 5'-nucleotidase: D0C37_10500.
(4) Adenosine => Inosine. Adenosine + H2O <=> Inosine + Ammonia (R01560, EC 3.5.4.4). Catalysed by adenosine deaminase: D0C37_20130, D0C37_21580.
(5) Inosine <=> Hypoxanthine. Inosine + Orthophosphate <=> Hypoxanthine + alpha-D-Ribose 1-phosphate (R01863, EC 2.4.2.1). Catalysed by purine-nucleoside phosphorylase: D0C37_21675.
(6) Hypoxanthine => Xanthine. Hypoxanthine + NAD+ + H2O <=> Xanthine + NADH + H+ (R01768, EC 1.17.1.4). Catalysed by xanthine dehydrogenase YagR molybdenum-binding subunit: D0C37_00495, D0C37_04365; xanthine dehydrogenase YagS FAD-binding subunit: D0C37_00500, D0C37_04370; xanthine dehydrogenase YagT iron-sulfur-binding subunit: D0C37_00505, D0C37_04375.
(7) Xanthine => Urate. Xanthine + NAD+ + H2O <=> Urate + NADH + H+ (R02103, EC 1.17.1.4). Catalysed by xanthine dehydrogenase YagR molybdenum-binding subunit: D0C37_00495, D0C37_04365; xanthine dehydrogenase YagS FAD-binding subunit: D0C37_00500, D0C37_04370; xanthine dehydrogenase YagT iron-sulfur-binding subunit: D0C37_00505, D0C37_04375.

Reaction sequence 6
(1) IMP => N6-(1,2-Dicarboxyethyl)-AMP. GTP + IMP + L-Aspartate <=> GDP + Orthophosphate + N6-(1,2-Dicarboxyethyl)-AMP (R01135, EC 6.3.4.4). Catalysed by adenylosuccinate synthase: D0C37_15380.
(2) N6-(1,2-Dicarboxyethyl)-AMP => AMP. N6-(1,2-Dicarboxyethyl)-AMP <=> Fumarate + AMP (R01083, EC 4.3.2.2). Catalysed by adenylosuccinate lyase: D0C37_29800.
(3) AMP <=> ADP. ATP + AMP <=> 2 ADP (R00127, EC 2.7.4.3). Catalysed by adenylate kinase: D0C37_20400.
(4) ADP <=> ATP. ATP + NDP <=> ADP + Nucleoside triphosphate (R00331, EC 2.7.4.6). Catalysed by nucleoside-diphosphate kinase: D0C37_23390.

Reaction sequence 7
(1) GMP => Guanosine. GMP + H2O <=> Guanosine + Orthophosphate (R01227, EC 3.1.3.5). Catalysed by 5'-nucleotidase: D0C37_14855; 5'-nucleotidase: D0C37_10500.
(2) Guanosine <=> Guanine. Guanosine + Orthophosphate <=> Guanine + alpha-D-Ribose 1-phosphate (R02147, EC 2.4.2.1). Catalysed by purine-nucleoside phosphorylase: D0C37_21675.
(3) Guanine => Xanthine. Guanine + H2O <=> Xanthine + Ammonia (R01676, EC 3.5.4.3). Catalysed by guanine deaminase: D0C37_31000.
(4) Xanthine => Urate. Reaction R02103 (D0C37_00495, D0C37_04365, D0C37_00500, D0C37_04370, D0C37_00505, D0C37_04375), as in step 7 of reaction sequence 5.

Further reactions
Adenine <=> AMP. AMP + Diphosphate <=> Adenine + 5-Phospho-alpha-D-ribose 1-diphosphate (R00190, EC 2.4.2.7). Catalysed by adenine phosphoribosyltransferase: D0C37_28740.
Adenine => Hypoxanthine. Adenine + H2O <=> Hypoxanthine + Ammonia (R01244, EC 3.5.4.2). Catalysed by adenine deaminase: D0C37_23695.
Hypoxanthine => IMP. IMP + Diphosphate <=> Hypoxanthine + 5-Phospho-alpha-D-ribose 1-diphosphate (R01132, EC 2.4.2.8). Catalysed by hypoxanthine phosphoribosyltransferase: hpt (D0C37_18835).
GMP => IMP. IMP + Ammonia + NADP+ <=> GMP + NADPH + H+ (R01134, EC 1.7.1.7). Catalysed by GMP reductase: D0C37_28990.
dGTP => Deoxyguanosine. dGTP + H2O <=> Deoxyguanosine + Triphosphate (R01856, EC 3.1.5.1). Catalysed by dGTPase: D0C37_24200.
dGMP => Deoxyguanosine. dGMP + H2O <=> Deoxyguanosine + Orthophosphate (R01968, EC 3.1.3.5). Catalysed by 5'-nucleotidase: D0C37_14855; 5'-nucleotidase: D0C37_10500.
Deoxyguanosine <=> Guanine. Deoxyguanosine + Orthophosphate <=> Guanine + 2-Deoxy-D-ribose 1-phosphate (R01969, EC 2.4.2.1). Catalysed by purine-nucleoside phosphorylase: D0C37_21675.
Guanine => GMP. GMP + Diphosphate <=> Guanine + 5-Phospho-alpha-D-ribose 1-diphosphate (R01229, EC 2.4.2.8). Catalysed by hypoxanthine phosphoribosyltransferase: hpt.
dGMP <=> dGDP. ATP + dGMP <=> ADP + dGDP (R02090, EC 2.7.4.8). Catalysed by guanylate kinase: D0C37_28905.
Cytosine => Uracil. Cytosine + H2O <=> Uracil + Ammonia (R00974, EC 3.5.4.1). Catalysed by cytosine/creatinine deaminase: D0C37_20090.
Uracil => UMP. UMP + Diphosphate <=> Uracil + 5-Phospho-alpha-D-ribose 1-diphosphate (R00966, EC 2.4.2.9). Catalysed by uracil phosphoribosyltransferase: D0C37_16995; pyrimidine operon attenuation protein / uracil phosphoribosyltransferase: pyrR (D0C37_28860).
UMP => Uridine. UMP + H2O <=> Uridine + Orthophosphate (R00963, EC 3.1.3.5). Catalysed by 5'-nucleotidase: D0C37_14855; 5'-nucleotidase: D0C37_10500.
Uridine => UMP. ATP + Uridine <=> ADP + UMP (R00964, EC 2.7.1.48). Catalysed by uridine kinase: D0C37_21640.
Uridine => UMP. GTP + Uridine <=> GDP + UMP (R00968, EC 2.7.1.48). Catalysed by uridine kinase: D0C37_21640.
CMP => Cytidine. CMP + H2O <=> Cytidine + Orthophosphate (R00511, EC 3.1.3.5). Catalysed by 5'-nucleotidase: D0C37_14855; 5'-nucleotidase: D0C37_10500.
Cytidine => CMP. ATP + Cytidine <=> ADP + CMP (R00513, EC 2.7.1.48). Catalysed by uridine kinase: D0C37_21640.
CMP <=> CDP. ATP + CMP <=> ADP + CDP (R00512, EC 2.7.4.25). Catalysed by CMP/dCMP kinase: D0C37_27330.
Cytidine => CMP. GTP + Cytidine <=> GDP + CMP (R00517, EC 2.7.1.48). Catalysed by uridine kinase: D0C37_21640.
Cytidine => Uridine. Cytidine + H2O <=> Uridine + Ammonia (R01878, EC 3.5.4.5). Catalysed by cytidine deaminase: D0C37_21515, D0C37_27480, D0C37_30660.
dUMP => dUDP. ATP + dUMP <=> ADP + dUDP (R02098, EC 2.7.4.9). Catalysed by dTMP kinase: D0C37_17980.
dUMP => Deoxyuridine. dUMP + H2O <=> Deoxyuridine + Orthophosphate (R02102, EC 3.1.3.5). Catalysed by 5'-nucleotidase: D0C37_14855; 5'-nucleotidase: D0C37_10500.
dCMP => Deoxycytidine. dCMP + H2O <=> Deoxycytidine + Orthophosphate (R01664, EC 3.1.3.5). Catalysed by 5'-nucleotidase: D0C37_14855; 5'-nucleotidase: D0C37_10500.
dCMP <=> dCDP. ATP + dCMP <=> ADP + dCDP (R01665, EC 2.7.4.25). Catalysed by CMP/dCMP kinase: D0C37_27330.
Deoxycytidine => Deoxyuridine. Deoxycytidine + H2O <=> Deoxyuridine + Ammonia (R02485, EC 3.5.4.5). Catalysed by cytidine deaminase: D0C37_21515, D0C37_27480, D0C37_30660.
dCTP => dUTP. dCTP + H2O <=> dUTP + Ammonia (R02325, EC 3.5.4.13). Catalysed by dCTP deaminase: D0C37_15810.
dTMP => Thymidine. dTMP + H2O <=> Thymidine + Orthophosphate (R01569, EC 3.1.3.5). Catalysed by 5'-nucleotidase: D0C37_14855; 5'-nucleotidase: D0C37_10500.
Thymidine <=> Thymine. Thymidine + Orthophosphate <=> Thymine + 2-Deoxy-D-ribose 1-phosphate (R01570, EC 2.4.2.4). Catalysed by thymidine phosphorylase: D0C37_21520.
dTTP => dTMP. dTTP + H2O <=> dTMP + Diphosphate (R11323, EC 3.6.1.-). Catalysed by nucleoside triphosphate pyrophosphatase: D0C37_21730.
Adenosine <=> AMP. ATP + Adenosine <=> ADP + AMP (R00185, EC 2.7.1.20). Catalysed by adenosine kinase: D0C37_25460.
Adenosine <=> Adenine. Adenosine + Orthophosphate <=> Adenine + alpha-D-Ribose 1-phosphate (R01561, EC 2.4.2.1). Catalysed by purine-nucleoside phosphorylase: D0C37_21675.
Xanthine => Xanthosine 5'-phosphate. Xanthosine 5'-phosphate + Diphosphate <=> Xanthine + 5-Phospho-alpha-D-ribose 1-diphosphate (R02142, EC 2.4.2.8). Catalysed by hypoxanthine phosphoribosyltransferase: hpt.
Xanthosine 5'-phosphate => Xanthosine. Xanthosine 5'-phosphate + H2O <=> Xanthosine + Orthophosphate (R02719, EC 3.1.3.5). Catalysed by 5'-nucleotidase: D0C37_14855; 5'-nucleotidase: D0C37_10500.
Xanthosine <=> Xanthine. Xanthosine + Orthophosphate <=> Xanthine + alpha-D-Ribose 1-phosphate (R02297, EC 2.4.2.1). Catalysed by purine-nucleoside phosphorylase: D0C37_21675.
UTP => UMP. UTP + H2O <=> UMP + Diphosphate (R00662, EC 3.6.1.-). Catalysed by nucleoside triphosphate pyrophosphatase: D0C37_21730.
CTP => CMP. CTP + H2O <=> CMP + Diphosphate (R00515, EC 3.6.1.-). Catalysed by nucleoside triphosphate pyrophosphatase: D0C37_21730.
XTP => Xanthosine 5'-phosphate. XTP + H2O <=> Xanthosine 5'-phosphate + Diphosphate (R02720, EC 3.6.1.66). Catalysed by XTP/dITP diphosphohydrolase: rdgB (D0C37_10645).
dIDP <=> dITP. ATP + dIDP <=> ADP + dITP (R03530, EC 2.7.4.6). Catalysed by nucleoside-diphosphate kinase: D0C37_23390.
dITP => 2'-Deoxyinosine 5'-phosphate. dITP + H2O <=> 2'-Deoxyinosine 5'-phosphate + Diphosphate (R03531, EC 3.6.1.66). Catalysed by XTP/dITP diphosphohydrolase: rdgB.
2'-Deoxyinosine 5'-phosphate => Deoxyinosine. 2'-Deoxyinosine 5'-phosphate + H2O <=> Deoxyinosine + Orthophosphate (R12958, EC 3.1.3.5). Catalysed by 5'-nucleotidase: D0C37_14855; 5'-nucleotidase: D0C37_10500.
Deoxyinosine <=> Hypoxanthine. Deoxyinosine + Orthophosphate <=> Hypoxanthine + 2-Deoxy-D-ribose 1-phosphate (R02748, EC 2.4.2.1). Catalysed by purine-nucleoside phosphorylase: D0C37_21675.
IDP <=> ITP. ATP + IDP <=> ADP + ITP (R00722, EC 2.7.4.6). Catalysed by nucleoside-diphosphate kinase: D0C37_23390.
dAMP <=> dADP. ATP + dAMP <=> ADP + dADP (R01547, EC 2.7.4.3). Catalysed by adenylate kinase: D0C37_20400.
dAMP => Deoxyadenosine. dAMP + H2O <=> Deoxyadenosine + Orthophosphate (R02088, EC 3.1.3.5). Catalysed by 5'-nucleotidase: D0C37_14855; 5'-nucleotidase: D0C37_10500.
Deoxyadenosine => Deoxyinosine. Deoxyadenosine + H2O <=> Deoxyinosine + Ammonia (R02556, EC 3.5.4.4). Catalysed by adenosine deaminase: D0C37_20130, D0C37_21580.
Deoxyadenosine <=> Adenine. Deoxyadenosine + Orthophosphate <=> Adenine + 2-Deoxy-D-ribose 1-phosphate (R02557, EC 2.4.2.1). Catalysed by purine-nucleoside phosphorylase: D0C37_21675.

The pathway described above: Nucleotide metabolism - Streptomyces koyangensis
KEGG pathway sky01232
Class: Pathway map

Modules complete in this genome
Adenine ribonucleotide biosynthesis, IMP => ADP,ATP (M00049)
Guanine ribonucleotide biosynthesis, IMP => GDP,GTP (M00050)
Pyrimidine ribonucleotide biosynthesis, UMP => UDP/UTP,CDP/CTP (M00052)
Deoxyribonucleotide biosynthesis, ADP/GDP/CDP/UDP => dATP/dGTP/dCTP/dUTP (M00053)
Pyrimidine deoxyribonucleotide biosynthesis, UDP => dTTP (M00938)
Guanine ribonucleotide degradation, GMP => Urate (M00959)
Adenine ribonucleotide degradation, AMP => Urate (M00958)
